Fructose and mannose metabolism in Enterococcus faecium VAN 327
Subsystem of AGORA2 Enterococcus faecium VAN 327, a genome-scale metabolic model of Enterococcus faecium VAN 327, version 2.01. It holds 12 reactions and 18 genes.

- D-Fructose 1-phosphate ⇌ Dihydroxyacetone phosphate + D-Glyceraldehyde in the cytosol. D-Fructose 1-Phosphate D-Glyceraldehyde-3-Phosphate-Lyase (EC 4.1.2.13), encoded by WQ1_RS04985 or WQ1_RS16435.
- L-Rhamnulose 1-phosphate ⇌ Dihydroxyacetone phosphate + (S)-lactaldehyde in the cytosol. Rhamnulose-1-phosphate aldolase (EC 4.1.2.19), encoded by WQ1_RS04530.
- ATP + D-Mannose → ADP + H+ + D-Mannose 6-phosphate in the cytosol. Hexokinase (D-Mannose:ATP) (EC 2.7.1.1, 2.7.1.7), no gene assigned.
- D-Mannose 6-phosphate ⇌ D-Fructose 6-phosphate in the cytosol. Mannose-6-Phosphate Isomerase (EC 5.3.1.8), encoded by (WQ1_RS13630 or WQ1_RS14970) or (WQ1_RS04430 or WQ1_RS06110).
- D-Fructose 6-phosphate + phosphate → Acetyl phosphate + D-Erythrose 4-phosphate + H2O in the cytosol. D-Fructose-6-phosphate D-erythrose-4-phosphate-lyase (EC 4.1.2.22), encoded by WQ1_RS11040.
- D-Mannitol 1-phosphate + NAD+ ⇌ D-Fructose 6-phosphate + H+ + NADH in the cytosol. mannitol-1-phosphate 5-dehydrogenase (EC 1.1.1.17), encoded by WQ1_RS11665 or WQ1_RS13670.
- NAD+ + D-Sorbitol 6-phosphate ⇌ D-Fructose 6-phosphate + H+ + NADH in the cytosol. sorbitol-6-phosphate dehydrogenase (EC 1.1.1.140), encoded by WQ1_RS10145.
- D-Mannose 1-phosphate ⇌ D-Mannose 6-phosphate in the cytosol. Phosphomannomutase (EC 5.4.2.8), encoded by WQ1_RS05690.
- ATP + D-Fructose → ADP + D-Fructose 6-phosphate + H+ in the cytosol. Hexokinase (D-Fructose:ATP) (EC 2.7.1.1, 2.7.1.4), no gene assigned.
- H2O + mannotriose (beta-1,4) ⇌ D-Galactose + Melibiose in the cytosol. Alpha-galactosidase (EC 3.2.1.22), encoded by WQ1_RS10745 or WQ1_RS14645 or WQ1_RS15065 or WQ1_RS15380.
- L-Rhamnose ⇌ L-Rhamnulose in the cytosol. L-rhamnose isomerase (EC 5.3.1.14), encoded by WQ1_RS04525.
- ATP + L-Rhamnulose → ADP + H+ + L-Rhamnulose 1-phosphate in the cytosol. rhamnulokinase (EC 2.7.1.5), encoded by WQ1_RS04520.